One subsystem of Aliivibrio_sp_A17_bc61_testmultiplegenomes (TheMEMOLab/SalmonMicrobialGenomeAtlas_SMGA), a genome-scale metabolic model of an organism or community that the file does not name: 6 reactions and 7 genes.
The model file names no subsystems; reactions are grouped by the subsystem or pathway that their identifiers have in BiGG, VMH, KEGG or MetaCyc, so a group may be only a fragment of its pathway.

1. ATP molybdopterin adenylyltransferase, EC 2.7.7.75
   ATP + M02488 ⇌ Diphosphate + 5'-O-{[({[(5aR,8R,9aR)-2-amino-4-oxo-6-sulfanyl-7-sulfido-3,5,5a,8,9a,10-hexahydro-4H-pyrano[3,2-g]pteridin-8-yl]methoxy}phosphinato)oxy]phosphinato}adenosine  (cytosol)
   Genes: Aliivibrio_sp._A17_bc61__testmultiplegenomes.RAST.CDS.3569

2. adenylyl molybdopterin molybdate molybdate transferase AMP forming, EC 2.10.1.1
   H+ + 5'-O-{[({[(5aR,8R,9aR)-2-amino-4-oxo-6-sulfanyl-7-sulfido-3,5,5a,8,9a,10-hexahydro-4H-pyrano[3,2-g]pteridin-8-yl]methoxy}phosphinato)oxy]phosphinato}adenosine + Molybdate → H2O + AMP + Mo-molybdopterin  (cytosol)
   Genes: Aliivibrio_sp._A17_bc61__testmultiplegenomes.RAST.CDS.1358 or Aliivibrio_sp._A17_bc61__testmultiplegenomes.RAST.CDS.1128

3. adenylyltransferase and sulfurtransferase MOCS3, EC 2.7.7.80
   Diphosphate + Carboxyadenylated-MPT-synthases → ATP + cpd27484  (cytosol)
   Genes: Aliivibrio_sp._A17_bc61__testmultiplegenomes.RAST.CDS.1359

4. thiocarboxylated molybdopterin synthase cyclic pyranopterin monophosphate sulfurtransferase, EC 2.8.1.12
   M02488 + 2 cpd27484 → H2O + 8-amino-2,12,12-trihydroxy-4,4a,5a,6,9,10,11,11a,12,12a-decahydro-[1,3,2]dioxaphosphinino[4',5':5,6]pyrano[3,2-g]pteridine 2-oxide + 2 Thiocarboxylated-MPT-synthases  (cytosol)
   Genes: Aliivibrio_sp._A17_bc61__testmultiplegenomes.RAST.CDS.618

5. R_rxn45996, EC 4.6.1.17
   H2O + (8S)-3',8-cyclo-7,8-dihydroguanosine 5'-triphosphate ⇌ Diphosphate + 8-amino-2,12,12-trihydroxy-4,4a,5a,6,9,10,11,11a,12,12a-decahydro-[1,3,2]dioxaphosphinino[4',5':5,6]pyrano[3,2-g]pteridine 2-oxide  (cytosol)
   Genes: Aliivibrio_sp._A17_bc61__testmultiplegenomes.RAST.CDS.616

6. R_rxn45425, EC 4.1.99.22
   S-Adenosyl-L-methionine + GTP + A(H2) ⇌ H+ + L-Methionine + 5'-Deoxyadenosine + an oxidized electron carrier + (8S)-3',8-cyclo-7,8-dihydroguanosine 5'-triphosphate  (cytosol)
   Genes: Aliivibrio_sp._A17_bc61__testmultiplegenomes.RAST.CDS.615

Genes: Aliivibrio_sp._A17_bc61__testmultiplegenomes.RAST.CDS.3569, Aliivibrio_sp._A17_bc61__testmultiplegenomes.RAST.CDS.1358, Aliivibrio_sp._A17_bc61__testmultiplegenomes.RAST.CDS.1128, Aliivibrio_sp._A17_bc61__testmultiplegenomes.RAST.CDS.1359, Aliivibrio_sp._A17_bc61__testmultiplegenomes.RAST.CDS.618, Aliivibrio_sp._A17_bc61__testmultiplegenomes.RAST.CDS.615, Aliivibrio_sp._A17_bc61__testmultiplegenomes.RAST.CDS.616

Subsystem: molybdenum cofactor biosynthesis